Cardiolipin Biosynthesis CL(i-16:0/a-17:0/i-19:0/a-25:0) (PW375120)

Organism: Homo sapiens
Category: Metabolic

Summary:
Cardiolipin (CL) is an important component of the inner mitochondrial membrane where it constitutes about 20% of the total lipid composition. It is essential for the optimal function of numerous enzymes that are involved in mitochondrial energy metabolism (Wikipedia). Cardiolipin biosynthesis occurs mainly in the mitochondria, but there also exists an alternative synthesis route for CDP-diacylglycerol that takes place in the endoplasmic reticulum. This second route may supplement this pathway. All membrane-localized enzymes are coloured dark green in the image. First, dihydroxyacetone phosphate (or glycerone phosphate) from glycolysis is used by the cytosolic enzyme glycerol-3-phosphate dehydrogenase [NAD(+)] to synthesize sn-glycerol 3-phosphate. Second, the mitochondrial outer membrane enzyme glycerol-3-phosphate acyltransferase esterifies an acyl-group to the sn-1 position of sn-glycerol 3-phosphate to form 1-acyl-sn-glycerol 3-phosphate (lysophosphatidic acid or LPA). Third, the enzyme 1-acyl-sn-glycerol-3-phosphate acyltransferase converts LPA into phosphatidic acid (PA or 1,2-diacyl-sn-glycerol 3-phosphate) by esterifying an acyl-group to the sn-2 position of the glycerol backbone. PA is then transferred to the inner mitochondrial membrane to continue cardiolipin synthesis. Fourth, magnesium-dependent phosphatidate cytidylyltransferase catalyzes the conversion of PA into CDP-diacylglycerol. Fifth, CDP-diacylglycerol--glycerol-3-phosphate 3-phosphatidyltransferase synthesizes phosphatidylglycerophosphate (PGP). Sixth, phosphatidylglycerophosphatase and protein-tyrosine phosphatase dephosphorylates PGP to form phosphatidylglycerol (PG). Last, cardiolipin synthase catalyzes the synthesis of cardiolipin by transferring a phosphatidyl group from a second CDP-diacylglycerol to PG. It requires a divalent metal cation cofactor.

Proteins:
Glycerol-3-phosphate dehydrogenase [NAD(+)], cytoplasmic (GPD1, P21695); 1-Acyl-sn-glycerol-3-phosphate acyltransferase epsilon (AGPAT5, Q9NUQ2); Phosphatidate cytidylyltransferase 2 (CDS2, O95674); CDP-diacylglycerol--glycerol-3-phosphate 3-phosphatidyltransferase, mitochondrial (PGS1, Q32NB8); Phosphatidylglycerophosphatase and protein-tyrosine phosphatase 1 (PTPMT1, Q8WUK0); Cardiolipin synthase (CRLS1, Q9UJA2); Glycerol-3-phosphate acyltransferase

Genes in the diagram:
GPAM

Metabolites:
Anteisoheptadecanoyl-CoA; CDP-DG(i-16:0/a-17:0); CDP-DG(i-19:0/a-25:0); Coenzyme A; Cytidine monophosphate; Cytidine triphosphate; Dihydroxyacetone phosphate; Glycerol 3-phosphate; Hydrogen Ion; Isohexadecanoyl-CoA; NAD; NADH; PG(16:0/16:0); Phosphate; Pyrophosphate; Water

Reactions among these elements:
1. Dihydroxyacetone phosphate + NADH => Glycerol 3-phosphate + NAD; catalysed by Glycerol-3-phosphate dehydrogenase [NAD(+)], cytoplasmic (GPD1)

References:
PMID 16678169, PMID 21173190, PMID 22409430, PMID 18238778, PMID 16460752